One subsystem of Generated by homology with MetaCyc database (JunGeng/Microbiota-D3), a genome-scale metabolic model of Bacteroides fragilis YCH46: 8 reactions and 7 genes.

reaction | equation | compartment | EC | gene rule | PMID
fructose-bisphosphate aldolase;fructose-1,6-bisphosphate aldolase;D-fructose-1,6-bisphosphate D-glyceraldehyde-3-phosphate-lyase (glycerone-phosphate-forming);fructose bisphosphate aldolase;D-fructose 1,6-bisphosphate aldolase | beta-D-fructose 1,6-bisphosphate <-> glycerone phosphate + D-glyceraldehyde 3-phosphate | system | 4.1.2.13 | YP_100529.1 | -
triose phosphate isomerase;D-glyceraldehyde-3-phosphate aldose-ketose-isomerase;triosephosphate isomerase;triose-phosphate isomerase | D-glyceraldehyde 3-phosphate <-> glycerone phosphate | system | 5.3.1.1 | YP_101232.1 | -
glyceraldehyde-3-phosphate dehydrogenase;NAD-dependent glyceraldehyde-3-phosphate dehydrogenase;NAD+-dependent glyceraldehyde-3-phosphate dehydrogenase;glyceraldehyde 3-phosphate dehydrogenase | D-glyceraldehyde 3-phosphate + NAD+ + phosphate <-> 3-phospho-D-glyceroyl-phosphate + NADH + H+ | system | 1.2.1.12 | YP_098251.1 | -
phosphoglycerate kinase;3-phosphoglycerate kinase | ATP + 3-phospho-D-glycerate <-> ADP + 3-phospho-D-glyceroyl-phosphate | system | 2.7.2.3 | YP_100547.1 | -
transketolase;D-fructose 6-phosphate:D-glyceraldehyde-3-phosphate glycolaldehydetransferase | D-erythrose 4-phosphate + D-xylulose 5-phosphate <-> beta-D-fructofuranose 6-phosphate + D-glyceraldehyde 3-phosphate | system | 2.2.1.1 | YP_098934.1 | -
transketolase;sedoheptulose-7-phosphate:D-glyceraldehyde-3-phosphate glycoaldehyde transferase | Sedoheptulose7-phosphate + D-glyceraldehyde 3-phosphate <-> ribose-5-phosphate + D-xylulose 5-phosphate | system | 2.2.1.1 | YP_098934.1 | -
ribose-5-phosphate isomerase;ribose-5-phosphate isomerase A;ribose 5-phosphate isomerase | ribose-5-phosphate <-> D-ribulose 5-phosphate | system | 5.3.1.6 | YP_098933.1 | -
ribulose-phosphate 3-epimerase;ribulose phosphate 3-epimerase;pentose-5-phosphate 3-epimerase | D-ribulose 5-phosphate <-> D-xylulose 5-phosphate | system | 5.1.3.1 | YP_101178.1 | -

Genes: YP_098251.1, YP_100529.1, YP_098934.1, YP_101178.1, YP_098933.1, YP_101232.1, YP_100547.1

Subsystem: formaldehyde assimilation III (dihydroxyacetone cycle)